A KEGG organism pathway
Organism: Methanothermobacter marburgensis (Prokaryotes > Archaea > Methanobacteriota > Methanothermobacter) (part 1 of 4)
The steps and any description are KEGG's general ones. This genome's genes are matched to them by orthology.

## Reaction sequence 1
Step 1: 2-Oxoglutarate + Acetyl-CoA <=> (R)-2-Hydroxybutane-1,2,4-tricarboxylate. Acetyl-CoA + H2O + 2-Oxoglutarate <=> (R)-2-Hydroxybutane-1,2,4-tricarboxylate + CoA (R00271, EC 2.3.3.14). Catalysed by methanogen homocitrate synthase: leuA2 (MTBMA_c02150).
Step 2: (R)-2-Hydroxybutane-1,2,4-tricarboxylate <=> (Z)-But-1-ene-1,2,4-tricarboxylate. (R)-2-Hydroxybutane-1,2,4-tricarboxylate <=> (Z)-But-1-ene-1,2,4-tricarboxylate + H2O (R03444, EC 4.2.1.114). Catalysed by methanogen homoaconitase large subunit: leuC1 (MTBMA_c02160); methanogen homoaconitase small subunit: leuD1 (MTBMA_c12270).
Step 3: (Z)-But-1-ene-1,2,4-tricarboxylate <=> Homoisocitrate. Homoisocitrate <=> (Z)-But-1-ene-1,2,4-tricarboxylate + H2O (R04371, EC 4.2.1.114). Catalysed by methanogen homoaconitase large subunit: leuC1; methanogen homoaconitase small subunit: leuD1.
* Alternative to steps 2-3: (R)-2-Hydroxybutane-1,2,4-tricarboxylate <=> Homoisocitrate (R09720, EC 4.2.1.114). Catalysed by methanogen homoaconitase large subunit: leuC1; methanogen homoaconitase small subunit: leuD1.
Step 4: Homoisocitrate <=> 2-Oxoadipate. Homoisocitrate + NAD+ <=> 2-Oxoadipate + CO2 + NADH + H+ (R01934, EC 1.1.1.87). Catalysed by methanogen homoisocitrate dehydrogenase: MTBMA_c06370.
Step 5: 2-Oxoadipate + Acetyl-CoA <=> (R)-(Homo)2-citrate. 2-Oxoadipate + Acetyl-CoA + H2O <=> (R)-(Homo)2-citrate + CoA (R08331, EC 2.3.3.-). Catalysed by methanogen homocitrate synthase: leuA2.
Step 6: (R)-(Homo)2-citrate <=> cis-(Homo)2-aconitate. (R)-(Homo)2-citrate <=> cis-(Homo)2-aconitate + H2O (R10392, EC 4.2.1.114). Catalysed by methanogen homoaconitase large subunit: leuC1; methanogen homoaconitase small subunit: leuD1.
Step 7: cis-(Homo)2-aconitate <=> (-)-threo-Iso(homo)2-citrate. cis-(Homo)2-aconitate + H2O <=> (-)-threo-Iso(homo)2-citrate (R10393, EC 4.2.1.114). Catalysed by methanogen homoaconitase large subunit: leuC1; methanogen homoaconitase small subunit: leuD1.
* Alternative to steps 6-7: (R)-(Homo)2-citrate <=> (-)-threo-Iso(homo)2-citrate (R10391, EC 4.2.1.114). Catalysed by methanogen homoaconitase large subunit: leuC1; methanogen homoaconitase small subunit: leuD1.
Step 8: (-)-threo-Iso(homo)2-citrate <=> 2-Oxopimelate. (-)-threo-Iso(homo)2-citrate + NAD+ <=> 2-Oxopimelate + CO2 + NADH + H+ (R08214, EC 1.1.1.-). Catalysed by methanogen homoisocitrate dehydrogenase: MTBMA_c06370.
Step 9: 2-Oxopimelate + Acetyl-CoA <=> (R)-(Homo)3-citrate. 2-Oxopimelate + Acetyl-CoA + H2O <=> (R)-(Homo)3-citrate + CoA (R08332, EC 2.3.3.-). Catalysed by methanogen homocitrate synthase: leuA2.
Step 10: (R)-(Homo)3-citrate <=> cis-(Homo)3-aconitate. (R)-(Homo)3-citrate <=> cis-(Homo)3-aconitate + H2O (R10395, EC 4.2.1.114). Catalysed by methanogen homoaconitase large subunit: leuC1; methanogen homoaconitase small subunit: leuD1.
Step 11: cis-(Homo)3-aconitate <=> (-)-threo-Iso(homo)3-citrate. cis-(Homo)3-aconitate + H2O <=> (-)-threo-Iso(homo)3-citrate (R10396, EC 4.2.1.114). Catalysed by methanogen homoaconitase large subunit: leuC1; methanogen homoaconitase small subunit: leuD1.
* Alternative to steps 10-11: (R)-(Homo)3-citrate <=> (-)-threo-Iso(homo)3-citrate (R10394, EC 4.2.1.114). Catalysed by methanogen homoaconitase large subunit: leuC1; methanogen homoaconitase small subunit: leuD1.
Step 12: (-)-threo-Iso(homo)3-citrate <=> 2-Oxosuberate. (-)-threo-Iso(homo)3-citrate + NAD+ <=> 2-Oxosuberate + CO2 + NADH + H+ (R08215, EC 1.1.1.-). Catalysed by methanogen homoisocitrate dehydrogenase: MTBMA_c06370.

## Reaction sequence 2
Step 1: CO2 <=> Formylmethanofuran. Formylmethanofuran + 2 Oxidized ferredoxin + H2O <=> Methanofuran + 2 Reduced ferredoxin + CO2 + 2 H+ (R03015, EC 1.2.7.12). Catalysed by formylmethanofuran dehydrogenase subunit A: fwdA (MTBMA_c01430); formylmethanofuran dehydrogenase subunit B: fwdB (MTBMA_c01450), fmdB (MTBMA_c13070); formylmethanofuran dehydrogenase subunit C: fwdC (MTBMA_c01440), fmdC (MTBMA_c13060); formylmethanofuran dehydrogenase subunit D: fwdD (MTBMA_c01420); 4Fe-4S ferredoxin: fwdH (MTBMA_c01390); 4Fe-4S ferredoxin: fwdF (MTBMA_c01400), MTBMA_c13130; 4Fe-4S ferredoxin: fwdG (MTBMA_c01410); formylmethanofuran dehydrogenase subunit E: fmdE (MTBMA_c13050), MTBMA_c17360.
Step 2: Formylmethanofuran <=> 5-Formyl-5,6,7,8-tetrahydromethanopterin. Formylmethanofuran + 5,6,7,8-Tetrahydromethanopterin <=> Methanofuran + 5-Formyl-5,6,7,8-tetrahydromethanopterin (R03390, EC 2.3.1.101). Catalysed by formylmethanofuran--tetrahydromethanopterin N-formyltransferase: ehaS (MTBMA_c08020), ftr (MTBMA_c16460).
Step 3: 5-Formyl-5,6,7,8-tetrahydromethanopterin <=> 5,10-Methenyltetrahydromethanopterin. 5,10-Methenyltetrahydromethanopterin + H2O <=> 5-Formyl-5,6,7,8-tetrahydromethanopterin + H+ (R03464, EC 3.5.4.27). Catalysed by methenyltetrahydromethanopterin cyclohydrolase: mch (MTBMA_c11690).
Step 4: 5,10-Methenyltetrahydromethanopterin <=> 5,10-Methylenetetrahydromethanopterin. 5,10-Methylenetetrahydromethanopterin + Coenzyme F420 + H+ <=> 5,10-Methenyltetrahydromethanopterin + Reduced coenzyme F420 (R04456, EC 1.5.98.1). Catalysed by methylenetetrahydromethanopterin dehydrogenase: mtd (MTBMA_c00500). Alternatively: 5,10-Methenyltetrahydromethanopterin + Hydrogen <=> 5,10-Methylenetetrahydromethanopterin + H+ (R04455, EC 1.12.98.2). Catalysed by 5,10-methenyltetrahydromethanopterin hydrogenase: hmd (MTBMA_c15260).
Step 5: 5,10-Methylenetetrahydromethanopterin <=> 5-Methyl-5,6,7,8-tetrahydromethanopterin. 5,10-Methylenetetrahydromethanopterin + Reduced coenzyme F420 <=> 5-Methyl-5,6,7,8-tetrahydromethanopterin + Coenzyme F420 (R04464, EC 1.5.98.2). Catalysed by 5,10-methylenetetrahydromethanopterin reductase: mer (MTBMA_c03270).
Step 6: 5-Methyl-5,6,7,8-tetrahydromethanopterin + Coenzyme M => 2-(Methylthio)ethanesulfonate. 5-Methyl-5,6,7,8-tetrahydromethanopterin + Coenzyme M + 2 Sodium cation(side 1) <=> 5,6,7,8-Tetrahydromethanopterin + 2-(Methylthio)ethanesulfonate + 2 Sodium cation(side 2) (R04347, EC 7.2.1.4). Catalysed by tetrahydromethanopterin S-methyltransferase subunit A: MTBMA_c14500, mtrA (MTBMA_c15430); tetrahydromethanopterin S-methyltransferase subunit B: mtrB (MTBMA_c15440); tetrahydromethanopterin S-methyltransferase subunit C: mtrC1 (MTBMA_c15450); tetrahydromethanopterin S-methyltransferase subunit D: mtrD (MTBMA_c15460); tetrahydromethanopterin S-methyltransferase subunit E: mtrE (MTBMA_c15470); tetrahydromethanopterin S-methyltransferase subunit F: mtrF (MTBMA_c15420); tetrahydromethanopterin S-methyltransferase subunit G: mtrG (MTBMA_c15410); tetrahydromethanopterin S-methyltransferase subunit H: mtrH (MTBMA_c15400).
Step 7: 2-(Methylthio)ethanesulfonate + Coenzyme B <=> Methane + Coenzyme M 7-mercaptoheptanoylthreonine-phosphate heterodisulfide. Coenzyme B + 2-(Methylthio)ethanesulfonate <=> Coenzyme M 7-mercaptoheptanoylthreonine-phosphate heterodisulfide + Methane (R04541, EC 2.8.4.1). Catalysed by methyl-coenzyme M reductase alpha subunit: mrtA (MTBMA_c15120), mcrA (MTBMA_c15480); methyl-coenzyme M reductase beta subunit: mrtB (MTBMA_c15150), mcrB (MTBMA_c15520); methyl-coenzyme M reductase gamma subunit: mrtG (MTBMA_c15130), mcrG (MTBMA_c15490).
Step 8: Coenzyme M 7-mercaptoheptanoylthreonine-phosphate heterodisulfide <=> Coenzyme B + Coenzyme M. Coenzyme B + Coenzyme M + 2 Oxidized ferredoxin <=> Coenzyme M 7-mercaptoheptanoylthreonine-phosphate heterodisulfide + 2 Reduced ferredoxin + 2 H+ (R11931, EC 1.8.7.3). Catalysed by heterodisulfide reductase subunit A2: hdrA (MTBMA_c17680); heterodisulfide reductase subunit B2: hdrB (MTBMA_c04500); heterodisulfide reductase subunit C2: hdrC (MTBMA_c04490). Alternatively: Coenzyme M 7-mercaptoheptanoylthreonine-phosphate heterodisulfide + Dihydromethanophenazine <=> Coenzyme B + Coenzyme M + Methanophenazine (R04540, EC 1.8.98.1). Catalysed by heterodisulfide reductase subunit D: MTBMA_c05890. Alternatively: Coenzyme B + Coenzyme M + 2 Coenzyme F420 + 2 Reduced ferredoxin + 2 H+ <=> Coenzyme M 7-mercaptoheptanoylthreonine-phosphate heterodisulfide + 2 Reduced coenzyme F420 + 2 Oxidized ferredoxin (R11928, EC 1.8.98.4). Catalysed by heterodisulfide reductase subunit A2: hdrA; heterodisulfide reductase subunit B2: hdrB; heterodisulfide reductase subunit C2: hdrC. Alternatively: Coenzyme B + Coenzyme M + 2 Reduced ferredoxin + 2 H+ <=> Coenzyme M 7-mercaptoheptanoylthreonine-phosphate heterodisulfide + 2 Oxidized ferredoxin + 2 Hydrogen (R11943, EC 1.8.98.5). Catalysed by heterodisulfide reductase subunit A2: hdrA; heterodisulfide reductase subunit B2: hdrB; heterodisulfide reductase subunit C2: hdrC; F420-non-reducing hydrogenase large subunit: mvhA (MTBMA_c15170); F420-non-reducing hydrogenase iron-sulfur subunit: mvhD (MTBMA_c15190), MTBMA_c15210; F420-non-reducing hydrogenase small subunit: mvhG (MTBMA_c15180). Alternatively: Coenzyme B + Coenzyme M + 2 Reduced ferredoxin + 2 CO2 + 2 H+ <=> Coenzyme M 7-mercaptoheptanoylthreonine-phosphate heterodisulfide + 2 Oxidized ferredoxin + 2 Formate (R11944, EC 1.8.98.6). Catalysed by formate dehydrogenase (coenzyme F420) beta subunit: fdhB (MTBMA_c15220); heterodisulfide reductase subunit A2: hdrA; heterodisulfide reductase subunit B2: hdrB; heterodisulfide reductase subunit C2: hdrC; F420-non-reducing hydrogenase iron-sulfur subunit: mvhD, MTBMA_c15210; formate dehydrogenase (coenzyme F420) alpha subunit: fdhA2 (MTBMA_c15230).

## Reaction sequence 3
Step 1: Uroporphyrinogen III <=> Precorrin 2. 2 S-Adenosyl-L-methionine + Uroporphyrinogen III <=> 2 S-Adenosyl-L-homocysteine + Precorrin 2 (R03194, EC 2.1.1.107). Catalysed by uroporphyrin-III C-methyltransferase: cysG1 (MTBMA_c06180).
Step 2: Precorrin 2 <=> Sirohydrochlorin. Precorrin 2 + NAD+ <=> Sirohydrochlorin + NADH + H+ (R03947, EC 1.3.1.76). Catalysed by precorrin-2 dehydrogenase: cysG2 (MTBMA_c13950).
Step 3: Sirohydrochlorin <=> Cobalt-sirohydrochlorin. Sirohydrochlorin + Cobalt ion <=> Cobalt-sirohydrochlorin + 2 H+ (R05807, EC 4.99.1.3). Catalysed by sirohydrochlorin cobalto/nickelchelatase: cbiX (MTBMA_c17830).
Step 4: Cobalt-sirohydrochlorin <=> Cobalt-factor III. Cobalt-sirohydrochlorin + S-Adenosyl-L-methionine <=> Cobalt-factor III + S-Adenosyl-L-homocysteine (R05808, EC 2.1.1.151). Catalysed by precorrin-2/cobalt-factor-2 C20-methyltransferase: cbiL (MTBMA_c17380).
Step 5: Cobalt-factor III <=> Cobalt-precorrin 4. S-Adenosyl-L-methionine + Cobalt-factor III + Reduced acceptor <=> S-Adenosyl-L-homocysteine + Cobalt-precorrin 4 + Acceptor (R11580, EC 2.1.1.272). Catalysed by precorrin-3B C17-methyltransferase / cobalt-factor III methyltransferase: cbiH (MTBMA_c17900).
Step 6: Cobalt-precorrin 4 <=> Cobalt-precorrin 5A. Cobalt-precorrin 4 + S-Adenosyl-L-methionine <=> Cobalt-precorrin 5A + S-Adenosyl-L-homocysteine (R05810, EC 2.1.1.271). Catalysed by precorrin-4/cobalt-precorrin-4 C11-methyltransferase: cbiF (MTBMA_c09820).
Step 7: Cobalt-precorrin 5A <=> Cobalt-precorrin 5B. Cobalt-precorrin 5A + H2O <=> Cobalt-precorrin 5B + Acetaldehyde (R07772, EC 3.7.1.12). Catalysed by cobalt-precorrin 5A hydrolase: cbiG (MTBMA_c17950).
Step 8: Cobalt-precorrin 5B <=> Cobalt-precorrin 6. Cobalt-precorrin 5B + S-Adenosyl-L-methionine <=> Cobalt-precorrin 6 + S-Adenosyl-L-homocysteine (R07773, EC 2.1.1.195). Catalysed by cobalt-precorrin-5B (C1)-methyltransferase: cbiD (MTBMA_c12040).
Step 9: Cobalt-precorrin 6 <=> Cobalt-dihydro-precorrin 6. Cobalt-precorrin 6 + NADH + H+ <=> Cobalt-dihydro-precorrin 6 + NAD+ (R05812, EC 1.3.1.106). Catalysed by precorrin-6A/cobalt-precorrin-6A reductase: cbiJ (MTBMA_c13840).
Step 10: Cobalt-dihydro-precorrin 6 <=> Cobalt-precorrin 7. Cobalt-dihydro-precorrin 6 + S-Adenosyl-L-methionine <=> Cobalt-precorrin 7 + S-Adenosyl-L-homocysteine + CO2 (R07774, EC 2.1.1.196). Catalysed by cobalt-precorrin-6B (C15)-methyltransferase: cbiT (MTBMA_c05960).
Step 11: Cobalt-precorrin 7 <=> Cobalt-precorrin 8. Cobalt-precorrin 7 + S-Adenosyl-L-methionine <=> Cobalt-precorrin 8 + S-Adenosyl-L-homocysteine (R07775, EC 2.1.1.289). Catalysed by cobalt-precorrin-7 (C5)-methyltransferase: cbiE (MTBMA_c00990).
Step 12: Cobalt-precorrin 8 <=> Cobyrinate (R05814, EC 5.4.99.60). Catalysed by precorrin-8X/cobalt-precorrin-8 methylmutase: cbiC (MTBMA_c06760).
Step 13: Cobyrinate <=> Cob(II)yrinate a,c diamide. Cobyrinate + 2 L-Glutamine + 2 ATP + 2 H2O <=> Cob(II)yrinate a,c diamide + 2 L-Glutamate + 2 ADP + 2 Orthophosphate (R05815, EC 6.3.5.11). Catalysed by cobyrinic acid a,c-diamide synthase: cbiA (MTBMA_c00460).

## Reaction sequence 4
Step 1: Pyruvate <=> (S)-2-Acetolactate. (S)-2-Acetolactate + CO2 <=> 2 Pyruvate (R00226, EC 2.2.1.6). Catalysed by acetolactate synthase I/II/III large subunit: ilvB (MTBMA_c00310), MTBMA_c01890; acetolactate synthase I/III small subunit: ilvH (MTBMA_c00300).
Step 2: (S)-2-Acetolactate <=> 3-Hydroxy-3-methyl-2-oxobutanoic acid (R05071, EC 1.1.1.86). Catalysed by ketol-acid reductoisomerase: ilvC (MTBMA_c00290).
Step 3: 3-Hydroxy-3-methyl-2-oxobutanoic acid => (R)-2,3-Dihydroxy-3-methylbutanoate. (R)-2,3-Dihydroxy-3-methylbutanoate + NADP+ <=> 3-Hydroxy-3-methyl-2-oxobutanoic acid + NADPH + H+ (R04440, EC 1.1.1.86). Catalysed by ketol-acid reductoisomerase: ilvC.
* Alternative to steps 2-3: (S)-2-Acetolactate => (R)-2,3-Dihydroxy-3-methylbutanoate. (R)-2,3-Dihydroxy-3-methylbutanoate + NADP+ <=> (S)-2-Acetolactate + NADPH + H+ (R04439, EC 1.1.1.86). Catalysed by ketol-acid reductoisomerase: ilvC.
Step 4: (R)-2,3-Dihydroxy-3-methylbutanoate <=> 3-Methyl-2-oxobutanoic acid. (R)-2,3-Dihydroxy-3-methylbutanoate <=> 3-Methyl-2-oxobutanoic acid + H2O (R04441, EC 4.2.1.9). Catalysed by dihydroxy-acid dehydratase: ilvD (MTBMA_c00370).
Step 5: 3-Methyl-2-oxobutanoic acid <=> L-Valine. L-Valine + 2-Oxoglutarate <=> 3-Methyl-2-oxobutanoic acid + L-Glutamate (R01214, EC 2.6.1.42). Catalysed by branched-chain amino acid aminotransferase: ilvE (MTBMA_c00170).
Step 6: New starting compound: 2-Oxobutanoate <=> (S)-2-Aceto-2-hydroxybutanoate. Pyruvate + 2-Oxobutanoate <=> (S)-2-Aceto-2-hydroxybutanoate + CO2 (R08648, EC 2.2.1.6). Catalysed by acetolactate synthase I/II/III large subunit: ilvB, MTBMA_c01890; acetolactate synthase I/III small subunit: ilvH.
Step 7: (S)-2-Aceto-2-hydroxybutanoate <=> (R)-3-Hydroxy-3-methyl-2-oxopentanoate (R05069, EC 1.1.1.86). Catalysed by ketol-acid reductoisomerase: ilvC.
Step 8: (R)-3-Hydroxy-3-methyl-2-oxopentanoate => (R)-2,3-Dihydroxy-3-methylpentanoate. (R)-2,3-Dihydroxy-3-methylpentanoate + NADP+ <=> (R)-3-Hydroxy-3-methyl-2-oxopentanoate + NADPH + H+ (R05068, EC 1.1.1.86). Catalysed by ketol-acid reductoisomerase: ilvC.
Step 9: (R)-2,3-Dihydroxy-3-methylpentanoate <=> (S)-3-Methyl-2-oxopentanoic acid. (R)-2,3-Dihydroxy-3-methylpentanoate <=> (S)-3-Methyl-2-oxopentanoic acid + H2O (R05070, EC 4.2.1.9). Catalysed by dihydroxy-acid dehydratase: ilvD.
Step 10: (S)-3-Methyl-2-oxopentanoic acid <=> L-Isoleucine. L-Isoleucine + 2-Oxoglutarate <=> (S)-3-Methyl-2-oxopentanoic acid + L-Glutamate (R02199, EC 2.6.1.42). Catalysed by branched-chain amino acid aminotransferase: ilvE.

## Reaction sequence 5 (genes listed for only part of it)
Step 1: Acetate <=> Acetyl phosphate. Reaction R00315. No gene is listed for this step.
Step 2: Acetyl phosphate <=> Acetyl-CoA. Reaction R00230. No gene is listed for this step.
* Alternative to steps 1-2: Acetate <=> Acetyl-CoA. ATP + Acetate + CoA <=> AMP + Diphosphate + Acetyl-CoA (R00235, EC 6.2.1.1). Catalysed by acetyl-CoA synthetase: acsA1 (MTBMA_c01900), acsA2 (MTBMA_c06650), acs (MTBMA_c10890).
Step 3: Acetyl-CoA <=> 5-Methyl-5,6,7,8-tetrahydromethanopterin. Acetyl-CoA + 5,6,7,8-Tetrahydromethanopterin <=> CoA + 5-Methyl-5,6,7,8-tetrahydromethanopterin + CO (R09096). Catalysed by acetyl-CoA decarbonylase/synthase, CODH/ACS complex subunit beta: cdhC (MTBMA_c02890); acetyl-CoA decarbonylase/synthase, CODH/ACS complex subunit delta: cdhD (MTBMA_c02910); acetyl-CoA decarbonylase/synthase, CODH/ACS complex subunit gamma: cdhE (MTBMA_c02920).
Step 4: 5-Methyl-5,6,7,8-tetrahydromethanopterin + Coenzyme M => 2-(Methylthio)ethanesulfonate. Reaction R04347 (MTBMA_c14500, mtrA, mtrB, mtrC1, mtrD, mtrE, mtrF, mtrG, mtrH), as in step 6 of reaction sequence 2.
Step 5: 2-(Methylthio)ethanesulfonate + Coenzyme B <=> Methane + Coenzyme M 7-mercaptoheptanoylthreonine-phosphate heterodisulfide. Reaction R04541 (mrtA, mcrA, mrtB, mcrB, mrtG, mcrG), as in step 7 of reaction sequence 2.
Step 6: Coenzyme M 7-mercaptoheptanoylthreonine-phosphate heterodisulfide <=> Coenzyme B + Coenzyme M. Reaction R11931 (hdrA, hdrB, hdrC), as in step 8 of reaction sequence 2. Alternatively: Reaction R04540 (MTBMA_c05890), as in step 8 of reaction sequence 2. Alternatively: Reaction R11928 (hdrA, hdrB, hdrC), as in step 8 of reaction sequence 2. Alternatively: Reaction R11943 (hdrA, hdrB, hdrC, mvhA, mvhD, MTBMA_c15210, mvhG), as in step 8 of reaction sequence 2. Alternatively: Reaction R11944 (fdhB, hdrA, hdrB, hdrC, mvhD, MTBMA_c15210, fdhA2), as in step 8 of reaction sequence 2.

## Reaction sequence 6
Step 1: L-Aspartate <=> 4-Phospho-L-aspartate. ATP + L-Aspartate <=> ADP + 4-Phospho-L-aspartate (R00480, EC 2.7.2.4). Catalysed by aspartate kinase: lysC (MTBMA_c11980).
Step 2: 4-Phospho-L-aspartate <=> L-Aspartate 4-semialdehyde. L-Aspartate 4-semialdehyde + Orthophosphate + NADP+ <=> 4-Phospho-L-aspartate + NADPH + H+ (R02291, EC 1.2.1.11). Catalysed by aspartate-semialdehyde dehydrogenase: asd (MTBMA_c11950).
Step 3: L-Aspartate 4-semialdehyde <=> (2S,4S)-4-Hydroxy-2,3,4,5-tetrahydrodipicolinate. L-Aspartate 4-semialdehyde + Pyruvate <=> (2S,4S)-4-Hydroxy-2,3,4,5-tetrahydrodipicolinate + H2O (R10147, EC 4.3.3.7). Catalysed by 4-hydroxy-tetrahydrodipicolinate synthase: dapA (MTBMA_c11970).
Step 4: (2S,4S)-4-Hydroxy-2,3,4,5-tetrahydrodipicolinate <=> 2,3,4,5-Tetrahydrodipicolinate. 2,3,4,5-Tetrahydrodipicolinate + NAD+ + H2O <=> (2S,4S)-4-Hydroxy-2,3,4,5-tetrahydrodipicolinate + NADH + H+ (R04198, EC 1.17.1.8). Catalysed by 4-hydroxy-tetrahydrodipicolinate reductase: dapB (MTBMA_c11960). Alternatively: 2,3,4,5-Tetrahydrodipicolinate + NADP+ + H2O <=> (2S,4S)-4-Hydroxy-2,3,4,5-tetrahydrodipicolinate + NADPH + H+ (R04199, EC 1.17.1.8). Catalysed by 4-hydroxy-tetrahydrodipicolinate reductase: dapB.
Step 5: 2,3,4,5-Tetrahydrodipicolinate <=> LL-2,6-Diaminoheptanedioate. LL-2,6-Diaminoheptanedioate + 2-Oxoglutarate <=> 2,3,4,5-Tetrahydrodipicolinate + L-Glutamate + H2O (R07613, EC 2.6.1.83). Catalysed by LL-diaminopimelate aminotransferase: MTBMA_c05430.
Step 6: LL-2,6-Diaminoheptanedioate <=> meso-2,6-Diaminoheptanedioate (R02735, EC 5.1.1.7). Catalysed by diaminopimelate epimerase: dapF (MTBMA_c17160).
Step 7: meso-2,6-Diaminoheptanedioate <=> L-Lysine. meso-2,6-Diaminoheptanedioate <=> L-Lysine + CO2 (R00451, EC 4.1.1.20). Catalysed by diaminopimelate decarboxylase: lysA (MTBMA_c17170).

## Reaction sequence 7 (genes listed for only part of it)
Step 1: Acetyl-CoA <=> Acetoacetyl-CoA. 2 Acetyl-CoA <=> CoA + Acetoacetyl-CoA (R00238, EC 2.3.1.9). Catalysed by acetyl-CoA C-acetyltransferase: atoB (MTBMA_c11890).
Step 2: Acetoacetyl-CoA + Acetyl-CoA <=> (S)-3-Hydroxy-3-methylglutaryl-CoA. (S)-3-Hydroxy-3-methylglutaryl-CoA + CoA <=> Acetyl-CoA + H2O + Acetoacetyl-CoA (R01978, EC 2.3.3.10). Catalysed by hydroxymethylglutaryl-CoA synthase: MTBMA_c11880.
Step 3: (S)-3-Hydroxy-3-methylglutaryl-CoA <=> (R)-Mevalonate. (R)-Mevalonate + CoA + 2 NADP+ <=> (S)-3-Hydroxy-3-methylglutaryl-CoA + 2 NADPH + 2 H+ (R02082, EC 1.1.1.34). Catalysed by hydroxymethylglutaryl-CoA reductase (NADPH): hmgA (MTBMA_c09500).
Step 4: (R)-Mevalonate <=> (R)-5-Phosphomevalonate. ATP + (R)-Mevalonate <=> ADP + (R)-5-Phosphomevalonate (R02245, EC 2.7.1.36). Catalysed by mevalonate kinase: MTBMA_c05350.
Step 5: (R)-5-Phosphomevalonate <=> trans-Anhydromevalonate 5-phosphate. (R)-5-Phosphomevalonate <=> trans-Anhydromevalonate 5-phosphate + H2O (R12894, EC 4.2.1.182). Catalysed by phosphomecalonate degydratase small subunit: MTBMA_c01130; phosphomecalonate degydratase large subunit: MTBMA_c00090.
Step 6: trans-Anhydromevalonate 5-phosphate <=> Isopentenyl phosphate. trans-Anhydromevalonate 5-phosphate <=> Isopentenyl phosphate + CO2 (R12895, EC 4.1.1.126). Catalysed by flavin prenyltransferase: MTBMA_c05970; anhydromevalonate phosphate decarboxylase: MTBMA_c17800.
Step 7: From the product of step 3: (R)-Mevalonate <=> (R)-Mevalonate 3-phosphate. Reaction R10779. No gene is listed for this step.
Step 8: (R)-Mevalonate 3-phosphate <=> (R)-Mevalonate 3,5-bisphosphate. Reaction R10780. No gene is listed for this step.
Step 9: (R)-Mevalonate 3,5-bisphosphate <=> Isopentenyl phosphate. Reaction R10781. No gene is listed for this step.
Step 10: Isopentenyl phosphate <=> Isopentenyl diphosphate. ATP + Isopentenyl phosphate <=> ADP + Isopentenyl diphosphate (R10093, EC 2.7.4.26). Catalysed by isopentenyl phosphate kinase: MTBMA_c05360.
Step 11: Isopentenyl diphosphate <=> Dimethylallyl diphosphate (R01123, EC 5.3.3.2). Catalysed by isopentenyl-diphosphate Delta-isomerase: fni (MTBMA_c05370).

## Reaction sequence 8
Step 1: Acetyl-CoA <=> Pyruvate. 2 Reduced ferredoxin + Acetyl-CoA + CO2 + 2 H+ <=> 2 Oxidized ferredoxin + Pyruvate + CoA (R01196, EC 1.2.7.1, 1.2.7.11). Catalysed by pyruvate ferredoxin oxidoreductase alpha subunit: porA1 (MTBMA_c03140); pyruvate ferredoxin oxidoreductase beta subunit: porB1 (MTBMA_c03130); pyruvate ferredoxin oxidoreductase delta subunit: porD (MTBMA_c03150); pyruvate ferredoxin oxidoreductase gamma subunit: porC (MTBMA_c03160); 2-oxoglutarate/2-oxoacid ferredoxin oxidoreductase subunit alpha: porA2 (MTBMA_c09230), korA (MTBMA_c14150); 2-oxoglutarate/2-oxoacid ferredoxin oxidoreductase subunit beta: porB2 (MTBMA_c09240), korB (MTBMA_c14160).
Step 2: Pyruvate <=> Oxaloacetate. ATP + Pyruvate + HCO3- <=> ADP + Orthophosphate + Oxaloacetate (R00344, EC 6.4.1.1). Catalysed by pyruvate carboxylase subunit A: pycA (MTBMA_c04880); pyruvate carboxylase subunit B: pycB (MTBMA_c14900).
Step 3: Oxaloacetate <=> (S)-Malate. (S)-Malate + NAD+ <=> Oxaloacetate + NADH + H+ (R00342, EC 1.1.1.37). Catalysed by malate dehydrogenase: mdh (MTBMA_c06400).
Step 4: (S)-Malate <=> Fumarate. (S)-Malate <=> Fumarate + H2O (R01082, EC 4.2.1.2). Catalysed by fumarate hydratase subunit alpha: MTBMA_c03100, fumA2 (MTBMA_c13490); fumarate hydratase subunit beta: fumA1 (MTBMA_c04810), MTBMA_c14990.
Step 5: Fumarate <=> Succinate. Fumarate + Coenzyme M + Coenzyme B <=> Succinate + Coenzyme M 7-mercaptoheptanoylthreonine-phosphate heterodisulfide (R10660, EC 1.3.4.1). Catalysed by fumarate reductase (CoM/CoB) subunit A: tfrA (MTBMA_c00880); fumarate reductase (CoM/CoB) subunit B: tfrB (MTBMA_c04210).
Step 6: Succinate <=> Succinyl-CoA. ATP + Succinate + CoA <=> ADP + Orthophosphate + Succinyl-CoA (R00405, EC 6.2.1.5). Catalysed by succinyl-CoA synthetase alpha subunit: sucD (MTBMA_c09510); succinyl-CoA synthetase beta subunit: sucC (MTBMA_c14180).
Step 7: Succinyl-CoA <=> 2-Oxoglutarate. 2 Reduced ferredoxin + Succinyl-CoA + CO2 + 2 H+ <=> 2 Oxidized ferredoxin + 2-Oxoglutarate + CoA (R01197, EC 1.2.7.11, 1.2.7.3). Catalysed by 2-oxoglutarate/2-oxoacid ferredoxin oxidoreductase subunit alpha: porA2, korA; 2-oxoglutarate/2-oxoacid ferredoxin oxidoreductase subunit beta: porB2, korB; 2-oxoglutarate ferredoxin oxidoreductase subunit delta: korD (MTBMA_c14140); 2-oxoglutarate ferredoxin oxidoreductase subunit gamma: korC (MTBMA_c14170).

## Reaction sequence 9
Step 1: Chorismate <=> Anthranilate. Chorismate + Ammonia <=> Anthranilate + Pyruvate + H2O (R00985, EC 4.1.3.27). Catalysed by anthranilate synthase component I: trpE (MTBMA_c02340); anthranilate synthase component II: trpG (MTBMA_c02350). Alternatively: Chorismate + L-Glutamine <=> Anthranilate + Pyruvate + L-Glutamate (R00986, EC 4.1.3.27). Catalysed by anthranilate synthase component I: trpE; anthranilate synthase component II: trpG.
Step 2: Anthranilate <=> N-(5-Phospho-D-ribosyl)anthranilate. N-(5-Phospho-D-ribosyl)anthranilate + Diphosphate <=> Anthranilate + 5-Phospho-alpha-D-ribose 1-diphosphate (R01073, EC 2.4.2.18). Catalysed by anthranilate phosphoribosyltransferase: trpD (MTBMA_c02400).
Step 3: N-(5-Phospho-D-ribosyl)anthranilate <=> 1-(2-Carboxyphenylamino)-1-deoxy-D-ribulose 5-phosphate (R03509, EC 5.3.1.24). Catalysed by phosphoribosylanthranilate isomerase: trpF (MTBMA_c02370).
Step 4: 1-(2-Carboxyphenylamino)-1-deoxy-D-ribulose 5-phosphate <=> Indoleglycerol phosphate. 1-(2-Carboxyphenylamino)-1-deoxy-D-ribulose 5-phosphate <=> Indoleglycerol phosphate + CO2 + H2O (R03508, EC 4.1.1.48). Catalysed by indole-3-glycerol phosphate synthase: trpC (MTBMA_c02360).
Step 5: Indoleglycerol phosphate <=> L-Tryptophan. L-Serine + Indoleglycerol phosphate <=> L-Tryptophan + D-Glyceraldehyde 3-phosphate + H2O (R02722, EC 4.2.1.20). Catalysed by tryptophan synthase alpha chain: trpA (MTBMA_c02390); tryptophan synthase beta chain: trpB2 (MTBMA_c02380); tryptophan synthase beta chain: trpB1 (MTBMA_c00590).

## Reaction sequence 10
Step 1: L-Glutamine <=> Carbamoyl phosphate. 2 ATP + L-Glutamine + HCO3- + H2O <=> 2 ADP + Orthophosphate + L-Glutamate + Carbamoyl phosphate (R00575, EC 6.3.5.5). Catalysed by carbamoyl-phosphate synthase large subunit: carB (MTBMA_c13790); carbamoyl-phosphate synthase small subunit: carA (MTBMA_c13800).
Step 2: Carbamoyl phosphate <=> N-Carbamoyl-L-aspartate. Carbamoyl phosphate + L-Aspartate <=> Orthophosphate + N-Carbamoyl-L-aspartate (R01397, EC 2.1.3.2). Catalysed by aspartate carbamoyltransferase catalytic subunit: pyrB (MTBMA_c00020); aspartate carbamoyltransferase regulatory subunit: pyrI (MTBMA_c12470).
Step 3: N-Carbamoyl-L-aspartate <=> (S)-Dihydroorotate. (S)-Dihydroorotate + H2O <=> N-Carbamoyl-L-aspartate (R01993, EC 3.5.2.3). Catalysed by dihydroorotase: pyrC (MTBMA_c15100).
Step 4: (S)-Dihydroorotate <=> Orotate. (S)-Dihydroorotate + NAD+ <=> Orotate + H+ + NADH (R01869, EC 1.3.1.14). Catalysed by dihydroorotate dehydrogenase electron transfer subunit: pyrK (MTBMA_c15970); dihydroorotate dehydrogenase (NAD+) catalytic subunit: pyrD (MTBMA_c15980).
Step 5: Orotate + 5-Phospho-alpha-D-ribose 1-diphosphate <=> Orotidine 5'-phosphate. Orotidine 5'-phosphate + Diphosphate <=> Orotate + 5-Phospho-alpha-D-ribose 1-diphosphate (R01870, EC 2.4.2.10). Catalysed by orotate phosphoribosyltransferase: pyrE1 (MTBMA_c04300).
Step 6: Orotidine 5'-phosphate <=> UMP. Orotidine 5'-phosphate <=> UMP + CO2 (R00965, EC 4.1.1.23). Catalysed by orotidine-5'-phosphate decarboxylase: pyrF (MTBMA_c05790).

## Reaction sequence 11
Step 1: 5-Amino-6-(1-D-ribitylamino)uracil <=> 5-Amino-5-(4-hydroxybenzyl)-6-(D-ribitylimino)-5,6-dihydrouracil. 5-Amino-6-(1-D-ribitylamino)uracil + L-Tyrosine + S-Adenosyl-L-methionine <=> 5-Amino-5-(4-hydroxybenzyl)-6-(D-ribitylimino)-5,6-dihydrouracil + Iminoglycine + L-Methionine + 5'-Deoxyadenosine (R12161, EC 2.5.1.147). Catalysed by 5-amino-6-(D-ribitylamino)uracil---L-tyrosine 4-hydroxyphenyl transferase: cofH (MTBMA_c12170).
Step 2: 5-Amino-5-(4-hydroxybenzyl)-6-(D-ribitylimino)-5,6-dihydrouracil <=> 7,8-Didemethyl-8-hydroxy-5-deazariboflavin. 5-Amino-5-(4-hydroxybenzyl)-6-(D-ribitylimino)-5,6-dihydrouracil + S-Adenosyl-L-methionine <=> 7,8-Didemethyl-8-hydroxy-5-deazariboflavin + Ammonia + L-Methionine + 5'-Deoxyadenosine (R12162, EC 4.3.1.32). Catalysed by 7,8-didemethyl-8-hydroxy-5-deazariboflavin synthase: cofG (MTBMA_c15760).
Step 3: New starting compound: (2S)-2-Phospholactate <=> (2S)-Lactyl-2-diphospho-5'-guanosine. (2S)-2-Phospholactate + GTP <=> (2S)-Lactyl-2-diphospho-5'-guanosine + Diphosphate (R09397, EC 2.7.7.68). Catalysed by 2-phospho-L-lactate/phosphoenolpyruvate guanylyltransferase: cofC (MTBMA_c09930).
Step 4: (2S)-Lactyl-2-diphospho-5'-guanosine + 7,8-Didemethyl-8-hydroxy-5-deazariboflavin <=> Coenzyme F420-0. 7,8-Didemethyl-8-hydroxy-5-deazariboflavin + (2S)-Lactyl-2-diphospho-5'-guanosine <=> Coenzyme F420-0 + GMP (R09398, EC 2.7.8.28). Catalysed by LPPG:FO 2-phospho-L-lactate transferase: cofD (MTBMA_c14000).
Step 5: Coenzyme F420-0 <=> Coenzyme F420-1. Coenzyme F420-0 + GTP + L-Glutamate <=> Coenzyme F420-1 + GDP + Orthophosphate (R09399, EC 6.3.2.31). Catalysed by coenzyme F420-0:L-glutamate ligase / coenzyme F420-1:gamma-L-glutamate ligase: cofE (MTBMA_c14010).
Step 6: Coenzyme F420-1 <=> Coenzyme F420. Coenzyme F420-1 + GTP + L-Glutamate <=> Coenzyme F420 + GDP + Orthophosphate (R09400, EC 6.3.2.34). Catalysed by coenzyme F420-0:L-glutamate ligase / coenzyme F420-1:gamma-L-glutamate ligase: cofE.

## Reaction sequence 12
Step 1: Lycopene <=> Dihydroisopentenyldehydrorhodopin. Dimethylallyl diphosphate + Lycopene + H2O <=> Dihydroisopentenyldehydrorhodopin + Diphosphate (R12285, EC 2.5.1.150). Catalysed by lycopene elongase/hydratase (dihydrobisanhydrobacterioruberin-forming): MTBMA_c03790.
Step 2: Dihydroisopentenyldehydrorhodopin <=> Isopentenyldehydrorhodopin. Dihydroisopentenyldehydrorhodopin + Acceptor <=> Isopentenyldehydrorhodopin + Reduced acceptor (R12708, EC 1.3.99.37). Catalysed by 1-hydroxy-2-isopentenylcarotenoid 3,4-desaturase: MTBMA_c03770.
Step 3: Isopentenyldehydrorhodopin <=> Dihydrobisanhydrobacterioruberin. Dimethylallyl diphosphate + Isopentenyldehydrorhodopin + H2O <=> Dihydrobisanhydrobacterioruberin + Diphosphate (R12286, EC 2.5.1.150). Catalysed by lycopene elongase/hydratase (dihydrobisanhydrobacterioruberin-forming): MTBMA_c03790.
Step 4: Dihydrobisanhydrobacterioruberin <=> Bisanhydrobacterioruberin. Dihydrobisanhydrobacterioruberin + Acceptor <=> Bisanhydrobacterioruberin + Reduced acceptor (R12709, EC 1.3.99.37). Catalysed by 1-hydroxy-2-isopentenylcarotenoid 3,4-desaturase: MTBMA_c03770.
Step 5: Bisanhydrobacterioruberin <=> Monoanhydrobacterioruberin. Monoanhydrobacterioruberin <=> Bisanhydrobacterioruberin + H2O (R12712, EC 4.2.1.161). Catalysed by bisanhydrobacterioruberin hydratase: MTBMA_c03800.
Step 6: Monoanhydrobacterioruberin <=> Bacterioruberin. Bacterioruberin <=> Monoanhydrobacterioruberin + H2O (R12711, EC 4.2.1.161). Catalysed by bisanhydrobacterioruberin hydratase: MTBMA_c03800.

## Reaction sequence 13
Step 1: Phosphoenolpyruvate <=> (2R)-O-Phospho-3-sulfolactate. (2R)-O-Phospho-3-sulfolactate <=> Sulfite + Phosphoenolpyruvate (R07476, EC 4.4.1.19). Catalysed by phosphosulfolactate synthase: comA (MTBMA_c02530).
Step 2: (2R)-O-Phospho-3-sulfolactate <=> (2R)-3-Sulfolactate. (2R)-O-Phospho-3-sulfolactate + H2O <=> (2R)-3-Sulfolactate + Orthophosphate (R05789, EC 3.1.3.71). Catalysed by 2-phosphosulfolactate phosphatase: comB (MTBMA_c15590).

Name of this pathway: Metabolic pathways - Methanothermobacter marburgensis
KEGG pathway mmg01100
Class: Pathway map
